A KEGG organism pathway
Organism: Bacillus spizizenii TU-B-10 (Prokaryotes > Bacteria > Bacilli > Bacillus)
Genes are placed on KEGG's reference pathway by orthology. The organism may not use every step.

## Reaction sequence 1
(1) L-Glutamate => N-Acetyl-L-glutamate. Acetyl-CoA + L-Glutamate <=> CoA + N-Acetyl-L-glutamate (R00259, EC 2.3.1.1). Catalysed by glutamate N-acetyltransferase / amino-acid N-acetyltransferase: argJ (GYO_1424).
(2) N-Acetyl-L-glutamate => N-Acetyl-L-glutamate 5-phosphate. ATP + N-Acetyl-L-glutamate <=> ADP + N-Acetyl-L-glutamate 5-phosphate (R02649, EC 2.7.2.8). Catalysed by acetylglutamate kinase: argB (GYO_1425).
(3) N-Acetyl-L-glutamate 5-phosphate => N-Acetyl-L-glutamate 5-semialdehyde. N-Acetyl-L-glutamate 5-semialdehyde + Orthophosphate + NADP+ <=> N-Acetyl-L-glutamate 5-phosphate + NADPH + H+ (R03443, EC 1.2.1.38). Catalysed by N-acetyl-gamma-glutamyl-phosphate reductase: argC (GYO_1423).
(4) N-Acetyl-L-glutamate 5-semialdehyde => N-Acetylornithine. N-Acetylornithine + 2-Oxoglutarate <=> N-Acetyl-L-glutamate 5-semialdehyde + L-Glutamate (R02283, EC 2.6.1.11). Catalysed by acetylornithine/N-succinyldiaminopimelate aminotransferase: argD (GYO_1426).
(5) N-Acetylornithine => L-Ornithine. N-Acetylornithine + H2O <=> Acetate + L-Ornithine (R00669, EC 3.5.1.16). Catalysed by acetylornithine deacetylase: GYO_2379. Alternatively: N-Acetylornithine + L-Glutamate <=> L-Ornithine + N-Acetyl-L-glutamate (R02282, EC 2.3.1.35). Catalysed by glutamate N-acetyltransferase / amino-acid N-acetyltransferase: argJ.

## Reaction sequence 2
(1) Carbamoyl phosphate + L-Ornithine => L-Citrulline. Carbamoyl phosphate + L-Ornithine <=> Orthophosphate + L-Citrulline (R01398, EC 2.1.3.3). Catalysed by ornithine carbamoyltransferase: argF (GYO_1429).
(2) L-Citrulline + L-Aspartate => N-(L-Arginino)succinate. ATP + L-Citrulline + L-Aspartate <=> AMP + Diphosphate + N-(L-Arginino)succinate (R01954, EC 6.3.4.5). Catalysed by argininosuccinate synthase: argG (GYO_3189).
(3) N-(L-Arginino)succinate => L-Arginine + Fumarate. N-(L-Arginino)succinate <=> Fumarate + L-Arginine (R01086, EC 4.3.2.1). Catalysed by argininosuccinate lyase: argH (GYO_3188).

## Reaction sequence 3 (genes listed for only part of it)
(1) Ammonia => L-Glutamine. ATP + L-Glutamate + Ammonia <=> ADP + Orthophosphate + L-Glutamine (R00253, EC 6.3.1.2). Catalysed by glutamine synthetase: glnA (GYO_2106).
(2) L-Glutamine => Carbamoyl phosphate. 2 ATP + L-Glutamine + HCO3- + H2O <=> 2 ADP + Orthophosphate + L-Glutamate + Carbamoyl phosphate (R00575, EC 6.3.5.5). Catalysed by carbamoyl-phosphate synthase large subunit: GYO_1428, GYO_1901; carbamoyl-phosphate synthase small subunit: GYO_1427, GYO_1900.
(3) Carbamoyl phosphate => L-Citrulline. Reaction R01398 (argF), as in step 1 of reaction sequence 2.
(4) L-Citrulline => N-(L-Arginino)succinate. Reaction R01954 (argG), as in step 2 of reaction sequence 2.
(5) N-(L-Arginino)succinate => L-Arginine. Reaction R01086 (argH), as in step 3 of reaction sequence 2.
(6) L-Arginine => CO2 + Ammonia. Reaction R13308. No gene is listed for this step.

## Further reactions
* N-Acetyl-L-citrulline => L-Citrulline. N-Acetyl-L-citrulline + H2O <=> Acetate + L-Citrulline (R09107, EC 3.5.1.16). Catalysed by acetylornithine deacetylase: GYO_2379.
* L-Arginine => L-Ornithine + Urea. L-Arginine + H2O <=> L-Ornithine + Urea (R00551, EC 3.5.3.1). Catalysed by arginase: rocF (GYO_4441).
* L-Glutamate <=> Ammonia. L-Glutamate + NAD+ + H2O <=> 2-Oxoglutarate + Ammonia + NADH + H+ (R00243, EC 1.4.1.2). Catalysed by glutamate dehydrogenase: gudB (GYO_2528), rocG (GYO_4166).
* L-Arginine <=> L-Citrulline. 2 L-Arginine + 3 Reduced flavodoxin + 4 Oxygen <=> 2 L-Citrulline + 2 Nitric oxide + 3 Oxidized flavodoxin + 4 H2O (R11711, EC 1.14.14.47). Catalysed by nitric-oxide synthase, bacterial: GYO_1029.
* L-Glutamine => Ammonia. L-Glutamine + H2O <=> L-Glutamate + Ammonia (R00256, EC 3.5.1.2, 6.3.5.5). Catalysed by glutaminase: GYO_0441, GYO_1825; carbamoyl-phosphate synthase large subunit: GYO_1428, GYO_1901; carbamoyl-phosphate synthase small subunit: GYO_1427, GYO_1900; phosphoribosylformylglycinamidine synthase subunit PurQ / glutaminase: purQ (GYO_0907).
* Urea => Ammonia + HCO3-. Urea + 2 H2O <=> HCO3- + 2 Ammonia (R13420, EC 3.5.1.5). Catalysed by urease subunit alpha: ureC (GYO_4029); urease subunit beta: ureB (GYO_4030); urease subunit gamma: ureA (GYO_4031).
* 2-Oxoglutarate => L-Glutamate. L-Aspartate + 2-Oxoglutarate <=> Oxaloacetate + L-Glutamate (R00355, EC 2.6.1.1). Catalysed by aspartate aminotransferase: aspB (GYO_2463); aspartate aminotransferase: GYO_1248.

The pathway described above: Arginine biosynthesis - Bacillus spizizenii TU-B-10
KEGG pathway bst00220
Class: Metabolism > Amino acid metabolism

## Modules complete in this genome
* Ornithine biosynthesis, glutamate => ornithine (M00028)
* Arginine biosynthesis, ornithine => arginine (M00844)
